One subsystem of AGORA2 Escherichia coli 99 0672, a genome-scale metabolic model of Escherichia coli 99 0672, version 2.01: 12 reactions and 24 genes.

1. Alanyl Aminopeptidase (Cys-Gly), EC 3.4.11.1, 3.4.11.2, 3.4.11.23, 3.4.13.-, 3.4.13.18
   L-cysteinylglycine + H2O → L-cysteine + Glycine  (cytosol)
   Genes: (BD83_RS24485 or WP_001018194.1) or BD83_RS01025 or BD83_RS10530 or BD83_RS20240 or BD83_RS24025 or (BD83_RS29245 or BD83_RS29240) or (WP_000133587.1 or BD83_RS09885) or (BD83_RS00780 or BD83_RS29240 or BD83_RS29245)

2. Gamma-Glutamylcysteine Synthetase, EC 6.3.2.2
   ATP + L-cysteine + L-glutamate → ADP + gamma-L-Glutamyl-L-cysteine + H+ + phosphate  (cytosol)
   Genes: WP_000611788.1 or BD83_RS09235

3. Glutathione Synthetase, EC 6.3.2.3
   ATP + gamma-L-Glutamyl-L-cysteine + Glycine → ADP + Reduced glutathione + H+ + phosphate  (cytosol)
   Genes: WP_000593272.1 or BD83_RS07930

4. Glutathione: 15-HPETE oxidoreductase
   15(S)-HPETE(1-) + 2 Reduced glutathione ⇌ Oxidized glutathione + H2O + (15S)-15-Hydroxy-5,8,11-cis-13-trans-eicosatetraenoate  (cytosol)
   Genes: WP_001154193.1 or BD83_RS14650

5. glutathione disulfide reductase, EC 1.8.1.7
   2 Reduced glutathione + NADP+ ⇌ Oxidized glutathione + H+ + NADPH  (cytosol)
   Genes: BD83_RS05270

6. Glutathione Peroxidase, EC 1.11.1.9
   2 Reduced glutathione + Hydrogen peroxide → Oxidized glutathione + 2 H2O  (cytosol)
   Genes: (BD83_RS14650 or WP_001154193.1) or (WP_001154193.1 or BD83_RS14650)

7. Glutathione:poly(4-glutamyl-cysteinyl)glycine 4-glutamylcysteinyltransferase
   (gamma-Glutamylcysteine)n-glycine + Reduced glutathione ⇌ [Glu(-Cys)]n+1-Gly + Glycine  (cytosol)
   Genes: WP_000595064.1

8. 5-Oxoproline Amidohydrolase (ATP-Hydrolysing) (Ir), EC 3.5.2.9
   5-oxoprolinate + ATP + 2 H2O → ADP + L-glutamate + H+ + phosphate  (cytosol)
   Genes: WP_000105566.1 or BD83_RS07975

9. (5-Glutamyl)-peptide:amino-acid 5-glutamyltransferase, EC 2.3.2.2
   L-3-Cyanoalanine + L-glutamate + H+ ⇌ gamma-Glutamyl-beta-cyanoalanine + H2O  (cytosol)
   Genes: BD83_RS05660

10. (5-Glutamyl)-peptide:amino-acid 5-glutamyltransferase, EC 2.3.2.2
   L-3-Cyanoalanine + L-glutamate + 2 H+ → gamma-Glutamyl-3-aminopropiononitrile + CO2 + H2O  (cytosol)
   Genes: BD83_RS05660

11. Gamma-glutamyltransferase, EC 2.3.2.2
   L-cysteinylglycine + L-glutamate → Reduced glutathione + H2O  (cytosol)
   Genes: BD83_RS05660

12. trypanothione:hydroperoxide oxidoreductase
   N1,N8-Bis(glutathionyl)spermidine + Hydroperoxide ⇌ H2O + ROH + Trypanothione disulfide  (cytosol)
   Genes: WP_000152320.1 or WP_001068682.1

Subsystem: Glutathione metabolism